EMBL GEMs Cloacibacterium normanense DSM 15886: Alternate Carbon Metabolism
Organism: Cloacibacterium normanense DSM 15886
64 reactions and 49 genes.
The model file names no subsystems; reactions are grouped by the subsystem or pathway that their identifiers have in BiGG, VMH, KEGG or MetaCyc, so a group may be only a fragment of its pathway.

1. 5-dehydro-D-gluconate reductase, EC 1.1.1.69
   5-Dehydro-D-gluconate + H+ + Nicotinamide adenine dinucleotide phosphate - reduced ⇌ D-Gluconate + Nicotinamide adenine dinucleotide phosphate  (cytosol)
   Genes: EB819_RS00060 [WP_069800977_1]

2. Arabinose-5-phosphate isomerase, EC 5.3.1.13
   D-Ribulose 5-phosphate ⇌ D-Arabinose 5-phosphate  (cytosol)
   Genes: EB819_RS04610 [WP_069798449_1]

3. Alpha-amylase
   1,4-alpha-D-glucan → Maltohexaose  (cytosol)
   Genes: WP_069799550.1

4. Amylomaltase (maltohexaose), EC 2.4.1.25
   Maltose + Maltohexaose → D-Glucose + Maltoheptaose  (cytosol)

5. Maltodextrin glucosidase (maltoheptaose), EC 3.2.1.20
   H2O + Maltoheptaose → D-Glucose + Maltohexaose  (cytosol)
   Genes: WP_069796466.1

6. Maltodextrin glucosidase (maltohexaose), EC 3.2.1.20
   H2O + Maltohexaose → D-Glucose + Maltopentaose  (cytosol)
   Genes: WP_069796466.1

7. Maltodextrin glucosidase (maltopentaose), EC 3.2.1.74
   H2O + Maltopentaose → D-Glucose + Maltotetraose  (cytosol)
   Genes: WP_069796466.1

8. Maltodextrin glucosidase (maltotetraose)
   H2O + Maltotetraose → D-Glucose + Maltotriose  (cytosol)
   Genes: WP_069796466.1

9. Maltodextrin glucosidase (maltotriose), EC 3.2.1.20
   H2O + Maltotriose → D-Glucose + Maltose  (cytosol)
   Genes: WP_069796466.1

10. Maltose trehalose isomerase, EC 5.4.99.16
   Trehalose ⇌ Maltose  (cytosol)
   Genes: EB819_RS09600 [WP_083250204_1]

11. Aldehyde dehydrogenase (propanal, NADP)
   H2O + Nicotinamide adenine dinucleotide phosphate + Propanal → 2 H+ + Nicotinamide adenine dinucleotide phosphate - reduced + Propionate (n-C3:0)  (cytosol)
   Genes: EB819_RS04915 [WP_069798976_1]

12. Acetate-CoA ligase (ADP-forming), EC 6.2.1.13
   ATP + Coenzyme A + Propionate (n-C3:0) → ADP + Phosphate + Propanoyl-CoA  (cytosol)
   Genes: acs [WP_069796562_1]

13. 2-methylcitrate synthase, EC 2.3.3.5
   H2O + Oxaloacetate + Propanoyl-CoA → 2-Methylcitrate + Coenzyme A + H+  (cytosol)

14. 2-methylcitrate dehydratase, EC 4.2.1.79
   2-Methylcitrate → Cis-2-Methylaconitate + H2O  (cytosol)

15. 2-methylisocitrate dehydratase, EC 4.2.1.99
   Cis-2-Methylaconitate + H2O ⇌ Methylisocitrate  (cytosol)
   Genes: WP_069800281.1

16. Methylisocitrate lyase, EC 4.1.3.30
   Methylisocitrate ⇌ Pyruvate + Succinate  (cytosol)

17. Phosphate acetyltransferase, EC 2.3.1.8
   Phosphate + Propanoyl-CoA → Coenzyme A + Propanoyl phosphate  (cytosol)
   Genes: WP_069800877.1

18. Propionate kinase, EC 2.7.2.15
   ADP + Propanoyl phosphate ⇌ ATP + Propionate (n-C3:0)  (cytosol)
   Genes: EB819_RS12515 [WP_069800876_1]

19. N-acetyl-D-mannosamine kinase, EC 2.7.1.60
   N-Acetyl-D-mannosamine + ATP → N-Acetyl-D-mannosamine 6-phosphate + ADP + H+  (cytosol)

20. N-acetylmannosamine 6-phosphate epimerase, EC 5.1.3.9
   N-Acetyl-D-mannosamine 6-phosphate ⇌ N-Acetyl-D-glucosamine 6-phosphate  (cytosol)

21. L-fucose isomerase, EC 5.3.1.3
   D Arabinose ⇌ D-Ribulose  (cytosol)
   Genes: mutS [WP_069799660_1]

22. Deoxyribokinase, EC 2.7.1.15
   ATP + Deoxyribose → 2-Deoxy-D-ribose 5-phosphate + ADP + H+  (cytosol)
   Genes: EB819_RS08705 [WP_069798881_1]

23. Deoxyribose-phosphate aldolase, EC 4.1.2.4
   2-Deoxy-D-ribose 5-phosphate → Acetaldehyde + Glyceraldehyde 3-phosphate  (cytosol)
   Genes: deoC [WP_069799472_1]

24. Aldehyde dehydrogenase (acetaldehyde, NAD), EC 1.2.1.5
   Acetaldehyde + H2O + Nicotinamide adenine dinucleotide → Acetate + 2 H+ + Nicotinamide adenine dinucleotide - reduced  (cytosol)
   Genes: amaB [WP_069796521_1] or EB819_RS04915 [WP_069798976_1]

25. Aldehyde dehydrogenase (acetaldehyde, NADP), EC 1.2.1.5
   Acetaldehyde + H2O + Nicotinamide adenine dinucleotide phosphate → Acetate + 2 H+ + Nicotinamide adenine dinucleotide phosphate - reduced  (cytosol)
   Genes: EB819_RS04915 [WP_069798976_1]

26. Tagatose-bisphosphate aldolase, EC 4.1.2.40
   D-Tagatose 1,6-biphosphate ⇌ Dihydroxyacetone phosphate + Glyceraldehyde 3-phosphate  (cytosol)

27. Glycerol-3-phosphate dehydrogenase (NADP), EC 1.1.1.94
   Glycerol 3-phosphate + Nicotinamide adenine dinucleotide phosphate ⇌ Dihydroxyacetone phosphate + H+ + Nicotinamide adenine dinucleotide phosphate - reduced  (cytosol)
   Genes: EB819_RS01645 [WP_069797165_1]

28. D(-)-tartrate dehydratase, EC 4.2.1.81
   D-tartrate → H2O + Oxaloacetate  (cytosol)
   Genes: EB819_RS10355 [WP_069800379_1]

29. A-galactosidase (melibiose), EC 3.2.1.22
   H2O + Melibiose → D-Galactose + D-Glucose  (cytosol)
   Genes: WP_069796466.1

30. Galactokinase, EC 2.7.1.6
   ATP + D-Galactose ⇌ ADP + Alpha-D-Galactose 1-phosphate + H+  (cytosol)

31. UDPglucose--hexose-1-phosphate uridylyltransferase, EC 2.7.7.12
   Alpha-D-Galactose 1-phosphate + UDPglucose ⇌ D-Glucose 1-phosphate + UDPgalactose  (cytosol)

32. Phosphoglucomutase, EC 5.4.2.5
   D-Glucose 1-phosphate ⇌ D-Glucose 6-phosphate  (cytosol)
   Genes: gpmI [WP_069797525_1] or EB819_RS05060 [WP_069799039_1]

33. UDPglucose 4-epimerase, EC 5.1.3.2
   UDPglucose ⇌ UDPgalactose  (cytosol)
   Genes: EB819_RS06225 [WP_069796614_1] or EB819_RS06420 [WP_069796683_1] or WP_069798143.1 or EB819_RS08355 [WP_069798170_1] or galE [WP_069798307_1] or EB819_RS02370 [WP_069799360_1]

34. Galactitol-1-phosphate dehydrogenase, EC 1.1.1.251, 1.1.1.
   Galactitol 1-phosphate + Nicotinamide adenine dinucleotide ⇌ H+ + Nicotinamide adenine dinucleotide - reduced + D-Tagatose 6-phosphate  (cytosol)

35. Phosphofructokinase, EC 2.7.1.56
   ATP + D-Tagatose 6-phosphate → ADP + H+ + D-Tagatose 1,6-biphosphate  (cytosol)
   Genes: pfkA [WP_069798569_1]

36. Glycerol kinase, EC 2.7.1.30
   ATP + Glycerol → ADP + Glycerol 3-phosphate + H+  (cytosol)
   Genes: glpK [WP_069797680_1]

37. Hydroxypyruvate isomerase, EC 5.3.1.22
   Hydroxypyruvate ⇌ 2-Hydroxy-3-oxopropanoate  (cytosol)

38. Tartronate semialdehyde reductase, EC 1.1.1.60
   2-Hydroxy-3-oxopropanoate + H+ + Nicotinamide adenine dinucleotide - reduced ⇌ (R)-Glycerate + Nicotinamide adenine dinucleotide  (cytosol)

39. Hydroxypyruvate reductase (NADH), EC 1.1.1.81
   H+ + Hydroxypyruvate + Nicotinamide adenine dinucleotide - reduced → (R)-Glycerate + Nicotinamide adenine dinucleotide  (cytosol)
   Genes: EB819_RS06150 [WP_069796587_1]

40. B-galactosidase, EC 3.2.1.23
   H2O + Lactose → D-Galactose + D-Glucose  (cytosol)
   Genes: bglX [WP_069797945_1]

41. B-galactosidase, EC 3.2.1.23
   H2O + Lactose → D-Galactose + D-Glucose  (periplasm)
   Genes: bglX [WP_069797945_1]

42. Lactaldehyde dehydrogenase, EC 1.2.1.22
   H2O + L-Lactaldehyde + Nicotinamide adenine dinucleotide → 2 H+ + L-Lactate + Nicotinamide adenine dinucleotide - reduced  (cytosol)
   Genes: EB819_RS04915 [WP_069798976_1]

43. Lacaldehyde reductase (S-propane-1,2-diol forming), EC 1.1.1.77
   H+ + L-Lactaldehyde + Nicotinamide adenine dinucleotide - reduced ⇌ (S)-Propane-1,2-diol + Nicotinamide adenine dinucleotide  (cytosol)

44. Methylmalonyl-CoA mutase
   Succinyl-CoA → (S)-Methylmalonyl-CoA  (cytosol)
   Genes: scpA [WP_069800369_1]

45. Methylmalonyl-CoA decarboxylase, EC 4.1.1.9
   H+ + (S)-Methylmalonyl-CoA → CO2 + Propanoyl-CoA  (cytosol)

46. Methylmalonyl-CoA epimerase, EC 5.1.99.1
   (R)-Methylmalonyl-CoA ⇌ (S)-Methylmalonyl-CoA  (cytosol)
   Genes: mce [WP_069797169_1]

47. Methylmalonyl-CoA mutase, EC 5.4.99.2
   Succinyl-CoA → (R)-Methylmalonyl-CoA  (cytosol)
   Genes: scpA [WP_069800369_1] or (EB819_RS04980 [WP_069799002_1] and scpA [WP_069800369_1])

48. 2-Oxobutanoate formate lyase, EC 2.3.1.54
   2-Oxobutanoate + Coenzyme A → Formate + Propanoyl-CoA  (cytosol)
   Genes: pflB [WP_069800371_1] or (pflB [WP_069800371_1] and pflA [WP_069800373_1])

49. Ring 1,2-phenylacetyl-CoA epoxidase (NADPH)
   H+ + Nicotinamide adenine dinucleotide phosphate - reduced + O2 + Phenylacetyl-CoA → H2O + Nicotinamide adenine dinucleotide phosphate + Ring 1,2-epoxyphenylacetyl-CoA  (cytosol)
   Genes: EB819_RS09460 [WP_069800651_1] and paaA [WP_069800656_1] and paaB [WP_069800659_1] and paaC [WP_069800661_1] and paaD [WP_069800665_1]

50. Ring 1,2-epoxyphenylacetyl-CoA isomerase (oxepin-CoA forming)
   Ring 1,2-epoxyphenylacetyl-CoA ⇌ 2-oxepin-2(3H)-ylideneacetyl-CoA  (cytosol)
   Genes: EB819_RS09420 [WP_069800667_1]

51. Oxepin-CoA hydrolase/ 3-oxo-5,6-dehydrosuberyl-CoA semialdehyde dehydrogenase (NADP+)
   2-oxepin-2(3H)-ylideneacetyl-CoA + 2 H2O + Nicotinamide adenine dinucleotide phosphate → 3-oxo-5,6-dehydrosuberyl-CoA + 2 H+ + Nicotinamide adenine dinucleotide phosphate - reduced  (cytosol)
   Genes: paaZ [WP_069800683_1]

52. 3-oxo-5,6-dehydrosuberyl-CoA thiolase, EC 2.3.1.223
   3-oxo-5,6-dehydrosuberyl-CoA + Coenzyme A → 2,3-dehydroadipyl-CoA + Acetyl-CoA  (cytosol)
   Genes: EB819_RS09420 [WP_069800667_1] and pcaF [WP_069800677_1]

53. 2,3-dehydroadipyl-CoA hydratase, EC 4.2.1.17
   2,3-dehydroadipyl-CoA + H2O ⇌ (3S)-3-Hydroxyadipyl-CoA  (cytosol)

54. 3-hydroxyadipyl-CoA dehydrogenase (NAD+), EC 1.1.1.35
   (3S)-3-Hydroxyadipyl-CoA + Nicotinamide adenine dinucleotide ⇌ H+ + Nicotinamide adenine dinucleotide - reduced + 3-Oxoadipyl-CoA  (cytosol)
   Genes: EB819_RS09415 [WP_069800669_1]

55. Phosphomannomutase, EC 5.4.2.8
   D-Mannose 1-phosphate ⇌ D-Mannose 6-phosphate  (cytosol)
   Genes: glmM [WP_069797445_1] or EB819_RS05495 [WP_069799251_1]

56. Mannose-6-phosphate isomerase, EC 5.3.1.8
   D-Mannose 6-phosphate ⇌ D-Fructose 6-phosphate  (cytosol)
   Genes: EB819_RS00195 [WP_069798819_1] or EB819_RS12065 [WP_069800067_1]

57. Ribokinase, EC 2.7.1.15
   ATP + D-Ribose → ADP + H+ + Alpha-D-Ribose 5-phosphate  (cytosol)
   Genes: EB819_RS08705 [WP_069798881_1]

58. Trehalose-6-phosphate hydrolase, EC 3.2.1.93
   H2O + Alpha,alpha'-Trehalose 6-phosphate → D-Glucose 6-phosphate + D-Glucose  (cytosol)
   Genes: EB819_RS04055 [WP_069798264_1] or EB819_RS09600 [WP_083250204_1]

59. UDPgalactose pyrophosphohydrolase, EC 3.6.1.45
   H2O + UDPgalactose → Alpha-D-Galactose 1-phosphate + 2 H+ + UMP  (periplasm)
   Genes: EB819_RS02080 [WP_069797085_1]

60. D-galactose 1-phosphatase, EC 3.1.3.94
   Alpha-D-Galactose 1-phosphate + H2O → D-Galactose + Phosphate  (periplasm)
   Genes: EB819_RS02805 [WP_069797333_1]

61. UDPglucose pyrophosphohydrolase, EC 3.6.1.9
   H2O + UDPglucose → D-Glucose 1-phosphate + 2 H+ + UMP  (periplasm)
   Genes: EB819_RS02080 [WP_069797085_1]

62. 3-methyl-2-oxopentanoate dehydrogenase (ferredoxin)
   (S)-3-Methyl-2-oxopentanoate + Coenzyme A + Ferredoxin (oxidized form 4:2) ⇌ CO2 + H+ + 2-Methylbutanoyl-CoA + Ferredoxin (reduced form 4:2)  (cytosol)

63. Xylose isomerase, EC 5.3.1.5
   D-Xylose ⇌ D-Xylulose  (cytosol)

64. Xylulokinase, EC 2.7.1.17
   ATP + D-Xylulose → ADP + H+ + D-Xylulose 5-phosphate  (cytosol)

Genes: EB819_RS00060, EB819_RS04610, WP_069799550.1, acs, amaB, EB819_RS04915, mutS, EB819_RS08705, deoC, EB819_RS10355, EB819_RS01645, EB819_RS02805, WP_069796466.1, glpK, EB819_RS09415, EB819_RS06150, bglX, EB819_RS00195, EB819_RS12065, WP_069800281.1, mce, scpA, EB819_RS04980, EB819_RS09600, pflB, pflA, paaZ, EB819_RS09420, pcaF, EB819_RS09460, paaA, paaB, paaC, paaD, pfkA, gpmI, EB819_RS05060, glmM, EB819_RS05495, EB819_RS12515, WP_069800877.1, EB819_RS04055, EB819_RS06225, EB819_RS06420, WP_069798143.1, EB819_RS08355, galE, EB819_RS02370, EB819_RS02080